Succinate dehydrogenase in an organism or community that the file does not name
Subsystem of MEintmetabat2297Balanced (celawson87/reverseEcology), a genome-scale metabolic model of an organism or community that the file does not name. It holds 4 reactions and 3 genes.

- 2 H+ [cytoplasm] + Menaquinol 8 [cytoplasm] + 0.5 O2 [cytoplasm] => H2O [cytoplasm] + Menaquinone 8 [cytoplasm] + 2 H+ [extracellular]. cytochrome oxidase bd (menaquinol-8: 2 protons), encoded by kb|g.236106.CDS.705.
- Ubiquinone-8 + FADH2 => Ubiquinol-8 + FAD in the cytoplasm. succinate dehyrdogenase, encoded by kb|g.236106.CDS.1354 and kb|g.236106.CDS.1353.
- 2.5 H+ [cytoplasm] + 0.5 O2 [cytoplasm] + Ubiquinol-8 [cytoplasm] => H2O [cytoplasm] + 2.5 H+ [extracellular] + Ubiquinone-8 [cytoplasm]. cytochrome oxidase bo3 (ubiquinol-8: 2.5 protons), encoded by unknown genes and kb|g.236106.CDS.705 and unknown genes.
- Succinate + FAD => Fumarate + FADH2 in the cytoplasm. Succinate:(acceptor) oxidoreductase (EC 1.3.99.1), encoded by kb|g.236106.CDS.1354 and unknown gene and kb|g.236106.CDS.1353.